One subsystem of bg11-EX_photon_e478.046-treatment_1h_31.5Context_Model (extrevaro/e-merlin), a genome-scale metabolic model of an organism or community that the file does not name: 3 reactions and 3 genes.
The model file names no subsystems; reactions are grouped by the subsystem or pathway that their identifiers have in BiGG, VMH, KEGG or MetaCyc, so a group may be only a fragment of its pathway.

1. 2-dehydro-3-deoxy-phosphogluconate aldolase, EC 4.1.3.16, 4.1.3.42
   4 Hydroxy 2 oxoglutarate C5H4O6 <-> Pyruvate + Glyoxylate  (cytosol)
   Genes: SGL_RS15700

2. Serine-glyoxilate aminotransferase, EC 2.6.1.45
   Glyoxylate + L-Serine <-> Glycine + Hydroxypyruvate  (cytosol)
   Genes: SGL_RS11200

3. Formate Dehydrogenase (ferrocytochrome c6) (periplasm)
   2 Ferricytochrome c6 [periplasm] + Formate [cytosol] -> H+ [cytosol] + CO2 [cytosol] + 2 Ferrocytochrome c6 [periplasm]
   Genes: SGL_RS06885

Subsystem: Glyoxylate and dicarboxylate metabolism